Anaplerotic Reactions in an organism or community that the file does not name
Subsystem of ModelinRefCondition_fgam (SystemsBioinformatics/cbmpy), a genome-scale metabolic model of an organism or community that the file does not name. It holds 3 reactions.
The model file names no subsystems; reactions are grouped by the subsystem or pathway that their identifiers have in BiGG, VMH, KEGG or MetaCyc, so a group may be only a fragment of its pathway.

1. phosphoenolpyruvate carboxylase (PPC), EC 4.1.1.31
   CO2 + H2O + Phosphoenolpyruvate → H+ + Phosphate + Oxaloacetate  (cytosol)

2. inorganic diphosphatase (PPA), EC 3.6.1.1
   H2O + Diphosphate → H+ + 2 Phosphate  (cytosol)

3. malic enzyme (NAD) (ME1), EC 1.1.1.38, 1.1.1.39
   Nicotinamide adenine dinucleotide phosphate + L-Malate → CO2 + Nicotinamide adenine dinucleotide phosphate - reduced + Pyruvate  (cytosol)